Homologous recombination - Treponema pallidum subsp. pallidum Sea 81-4
KEGG pathway tpas03440
Organism: Treponema pallidum subsp. pallidum Sea 81-4 (Prokaryotes > Bacteria > Spirochaetota > Treponema)
The steps and any description are KEGG's general ones. This genome's genes are matched to them by orthology.
Only part of this genome's gene assignments is listed here.
Class: Genetic Information Processing > Replication and repair

Genes
TPSea814_000886: polynucleotide phosphorylase/polyadenylase [K00962; EC 2.7.7.8]
TPSea814_000517: crossover junction endodeoxyribonuclease RuvC [K01159; EC 3.1.21.10]
TPSea814_000058: replicative DNA helicase [K02314; EC 5.6.2.3]
TPSea814_000492: DNA primase [K02316; EC 2.7.7.101]
dnaE (TPSea814_000669): DNA polymerase III subunit alpha [K02337; EC 2.7.7.7]
TPSea814_000002: DNA polymerase III subunit beta [K02338; EC 2.7.7.7]
TPSea814_000588: DNA polymerase III subunit delta [K02340; EC 2.7.7.7]
TPSea814_000643: DNA polymerase III subunit epsilon [K02342; EC 2.7.7.7]
TPSea814_000521: DNA polymerase III, gamma and tau subunits [K02343; EC 2.7.7.7]
TPSea814_001005: DNA polymerase III subunits gamma and tau [K02343; EC 2.7.7.7]
TPSea814_000543: Holliday junction DNA helicase RuvA [K03550]
ruvB (TPSea814_000162): Holliday junction DNA helicase RuvB [K03551; EC 5.6.2.4]
recA (TPSea814_000692): recombination protein RecA [K03553]
recX (TPSea814_001023): regulatory protein [K03565]
TPSea814_000103: RecQ familyATP-dependent DNA helicase [K03654; EC 5.6.2.4]
TPSea814_000687: ATP-dependent DNA helicase RecG [K03655; EC 5.6.2.4]
TPSea814_000230: primosomal protein N' [K04066; EC 5.6.2.4]
recR (TPSea814_001004): recombination protein RecR [K06187]
TPSea814_000704: single-stranded-DNA-specific exonuclease RecJ [K07462; EC 3.1.-.-]
